# Nucleotide metabolism - Spiroplasma taiwanense
KEGG pathway stai01232
Organism: Spiroplasma taiwanense (Prokaryotes > Bacteria > Mycoplasmatota > Spiroplasma)
The steps and any description are KEGG's general ones. This genome's genes are matched to them by orthology.
Class: Pathway map

Guanine ribonucleotide biosynthesis, IMP => GDP,GTP (module M00050, partly present)
(1) IMP => Xanthosine 5'-phosphate. IMP + NAD+ + H2O <=> Xanthosine 5'-phosphate + NADH + H+ (R01130, EC 1.1.1.205). Catalysed by IMP dehydrogenase: guaB (STAIW_v1c06840).
(2) Xanthosine 5'-phosphate => GMP. ATP + Xanthosine 5'-phosphate + Ammonia <=> AMP + Diphosphate + GMP (R01230, EC 6.3.5.2). Catalysed by GMP synthase (glutamine-hydrolysing): guaA (STAIW_v1c06850). Alternatively: ATP + Xanthosine 5'-phosphate + L-Glutamine + H2O <=> AMP + Diphosphate + GMP + L-Glutamate (R01231, EC 6.3.5.2). Catalysed by GMP synthase (glutamine-hydrolysing): guaA.
(3) GMP <=> GDP. ATP + GMP <=> ADP + GDP (R00332, EC 2.7.4.8). Catalysed by guanylate kinase: gmk (STAIW_v1c09450).
(4) GDP <=> GTP. Reaction R00330. No gene is listed for this step.

Deoxyribonucleotide biosynthesis, ADP/GDP/CDP/UDP => dATP/dGTP/dCTP/dUTP (module M00053, partly present)
(1) ADP => dADP. dADP + Thioredoxin disulfide + H2O <=> Thioredoxin + ADP (R02017, EC 1.17.4.1). Catalysed by ribonucleoside-diphosphate reductase alpha chain: nrdE (STAIW_v1c01210); ribonucleoside-diphosphate reductase beta chain: nrdF (STAIW_v1c01190).
(2) dADP <=> dATP. Reaction R01137. No gene is listed for this step.
(3) New starting compound: GDP => dGDP. dGDP + Thioredoxin disulfide + H2O <=> GDP + Thioredoxin (R02019, EC 1.17.4.1). Catalysed by ribonucleoside-diphosphate reductase alpha chain: nrdE; ribonucleoside-diphosphate reductase beta chain: nrdF.
(4) dGDP <=> dGTP. Reaction R01857. No gene is listed for this step.
(5) New starting compound: CDP => dCDP. dCDP + Thioredoxin disulfide + H2O <=> Thioredoxin + CDP (R02024, EC 1.17.4.1). Catalysed by ribonucleoside-diphosphate reductase alpha chain: nrdE; ribonucleoside-diphosphate reductase beta chain: nrdF.
(6) dCDP <=> dCTP. Reaction R02326. No gene is listed for this step.
(7) New starting compound: UDP <=> dUDP. dUDP + Thioredoxin disulfide + H2O <=> Thioredoxin + UDP (R02018, EC 1.17.4.1). Catalysed by ribonucleoside-diphosphate reductase alpha chain: nrdE; ribonucleoside-diphosphate reductase beta chain: nrdF.
(8) dUDP <=> dUTP. Reaction R02331. No gene is listed for this step.

Adenine ribonucleotide biosynthesis, IMP => ADP,ATP (module M00049, partly present)
(1) IMP => N6-(1,2-Dicarboxyethyl)-AMP. GTP + IMP + L-Aspartate <=> GDP + Orthophosphate + N6-(1,2-Dicarboxyethyl)-AMP (R01135, EC 6.3.4.4). Catalysed by adenylosuccinate synthase: purA (STAIW_v1c10870).
(2) N6-(1,2-Dicarboxyethyl)-AMP => AMP. N6-(1,2-Dicarboxyethyl)-AMP <=> Fumarate + AMP (R01083, EC 4.3.2.2). Catalysed by adenylosuccinate lyase: purB (STAIW_v1c10860).
(3) AMP <=> ADP. ATP + AMP <=> 2 ADP (R00127, EC 2.7.4.3). Catalysed by adenylate kinase: adk (STAIW_v1c10080).
(4) ADP <=> ATP. Reaction R00331. No gene is listed for this step.

Pyrimidine ribonucleotide biosynthesis, UMP => UDP/UTP,CDP/CTP (module M00052, partly present)
(1) UMP <=> UDP. ATP + UMP <=> ADP + UDP (R00158, EC 2.7.4.22). Catalysed by uridylate kinase: pyrH (STAIW_v1c02690).
(2) UDP <=> UTP. Reaction R00156. No gene is listed for this step.
(3) UTP => CTP. ATP + UTP + Ammonia <=> ADP + Orthophosphate + CTP (R00571, EC 6.3.4.2). Catalysed by CTP synthase: pyrG (STAIW_v1c10690). Alternatively: ATP + UTP + L-Glutamine + H2O <=> ADP + Orthophosphate + CTP + L-Glutamate (R00573, EC 6.3.4.2). Catalysed by CTP synthase: pyrG.
(4) CTP <=> CDP. Reaction R00570. No gene is listed for this step.

Pyrimidine deoxyribonucleotide biosynthesis, UDP => dTTP (module M00938, partly present)
(1) UDP <=> dUDP. Reaction R02018 (nrdE, nrdF), as in step 7 of module M00053.
(2) dUDP <=> dUTP. Reaction R02331. No gene is listed for this step.
(3) dUTP => dUMP. Reaction R02100. No gene is listed for this step.
(4) dUMP => dTMP. dUMP + 5,10-Methylenetetrahydrofolate <=> Dihydrofolate + dTMP (R02101, EC 2.1.1.45). Catalysed by thymidylate synthase: thyA (STAIW_v1c08490).
(5) dTMP => dTDP. ATP + dTMP <=> ADP + dTDP (R02094, EC 2.7.4.9). Catalysed by dTMP kinase: tmk (STAIW_v1c00090).
(6) dTDP <=> dTTP. Reaction R02093. No gene is listed for this step.

Further reactions
* Inosine <=> Hypoxanthine. Inosine + Orthophosphate <=> Hypoxanthine + alpha-D-Ribose 1-phosphate (R01863, EC 2.4.2.1). Catalysed by purine-nucleoside phosphorylase: STAIW_v1c00920; purine-nucleoside phosphorylase: deoD (STAIW_v1c00930).
* Guanosine <=> Guanine. Guanosine + Orthophosphate <=> Guanine + alpha-D-Ribose 1-phosphate (R02147, EC 2.4.2.1). Catalysed by purine-nucleoside phosphorylase: STAIW_v1c00920; purine-nucleoside phosphorylase: deoD.
* Adenine <=> AMP. AMP + Diphosphate <=> Adenine + 5-Phospho-alpha-D-ribose 1-diphosphate (R00190, EC 2.4.2.7). Catalysed by adenine phosphoribosyltransferase: apt (STAIW_v1c04080).
* Hypoxanthine => IMP. IMP + Diphosphate <=> Hypoxanthine + 5-Phospho-alpha-D-ribose 1-diphosphate (R01132, EC 2.4.2.8). Catalysed by hypoxanthine phosphoribosyltransferase: hprT (STAIW_v1c02140), hprT (STAIW_v1c10850).
* GMP => IMP. IMP + Ammonia + NADP+ <=> GMP + NADPH + H+ (R01134, EC 1.7.1.7). Catalysed by GMP reductase: guaC (STAIW_v1c04700).
* Deoxyguanosine <=> Guanine. Deoxyguanosine + Orthophosphate <=> Guanine + 2-Deoxy-D-ribose 1-phosphate (R01969, EC 2.4.2.1). Catalysed by purine-nucleoside phosphorylase: STAIW_v1c00920; purine-nucleoside phosphorylase: deoD.
* Guanine => GMP. GMP + Diphosphate <=> Guanine + 5-Phospho-alpha-D-ribose 1-diphosphate (R01229, EC 2.4.2.8). Catalysed by hypoxanthine phosphoribosyltransferase: hprT.
* dGMP <=> dGDP. ATP + dGMP <=> ADP + dGDP (R02090, EC 2.7.4.8). Catalysed by guanylate kinase: gmk.
* Uracil => UMP. UMP + Diphosphate <=> Uracil + 5-Phospho-alpha-D-ribose 1-diphosphate (R00966, EC 2.4.2.9). Catalysed by uracil phosphoribosyltransferase: upp (STAIW_v1c00520).
* Uridine => UMP. ATP + Uridine <=> ADP + UMP (R00964, EC 2.7.1.48). Catalysed by uridine kinase: udk (STAIW_v1c04720).
* Uridine => UMP. GTP + Uridine <=> GDP + UMP (R00968, EC 2.7.1.48). Catalysed by uridine kinase: udk.
* Uridine <=> Uracil. Uridine + Orthophosphate <=> Uracil + alpha-D-Ribose 1-phosphate (R01876, EC 2.4.2.2). Catalysed by pyrimidine-nucleoside phosphorylase: deoA (STAIW_v1c08460).
* Cytidine => CMP. ATP + Cytidine <=> ADP + CMP (R00513, EC 2.7.1.48). Catalysed by uridine kinase: udk.
* CMP <=> CDP. ATP + CMP <=> ADP + CDP (R00512, EC 2.7.4.25). Catalysed by CMP/dCMP kinase: cmk (STAIW_v1c02960).
* Cytidine => CMP. GTP + Cytidine <=> GDP + CMP (R00517, EC 2.7.1.48). Catalysed by uridine kinase: udk.
* Cytidine => Uridine. Cytidine + H2O <=> Uridine + Ammonia (R01878, EC 3.5.4.5). Catalysed by cytidine deaminase: cdd (STAIW_v1c08290).
* Cytidine <=> Cytosine. Cytidine + Orthophosphate <=> Cytosine + alpha-D-Ribose 1-phosphate (R02296, EC 2.4.2.2). Catalysed by pyrimidine-nucleoside phosphorylase: deoA.
* dCMP => dUMP. dCMP + H2O <=> dUMP + Ammonia (R01663, EC 3.5.4.12). Catalysed by dCMP deaminase: comEB (STAIW_v1c08530).
* dUMP => dUDP. ATP + dUMP <=> ADP + dUDP (R02098, EC 2.7.4.9). Catalysed by dTMP kinase: tmk.
* Deoxyuridine => dUMP. ATP + Deoxyuridine <=> ADP + dUMP (R02099, EC 2.7.1.21). Catalysed by thymidine kinase: tdk (STAIW_v1c10620).
* dCMP <=> dCDP. ATP + dCMP <=> ADP + dCDP (R01665, EC 2.7.4.25). Catalysed by CMP/dCMP kinase: cmk.
* Deoxycytidine => Deoxyuridine. Deoxycytidine + H2O <=> Deoxyuridine + Ammonia (R02485, EC 3.5.4.5). Catalysed by cytidine deaminase: cdd.
* Thymidine => dTMP. ATP + Thymidine <=> ADP + dTMP (R01567, EC 2.7.1.21). Catalysed by thymidine kinase: tdk.
* Thymidine <=> Thymine. Thymidine + Orthophosphate <=> Thymine + 2-Deoxy-D-ribose 1-phosphate (R01570, EC 2.4.2.2). Catalysed by pyrimidine-nucleoside phosphorylase: deoA.
* Adenosine <=> Adenine. Adenosine + Orthophosphate <=> Adenine + alpha-D-Ribose 1-phosphate (R01561, EC 2.4.2.1). Catalysed by purine-nucleoside phosphorylase: STAIW_v1c00920; purine-nucleoside phosphorylase: deoD.
* Xanthine => Xanthosine 5'-phosphate. Xanthosine 5'-phosphate + Diphosphate <=> Xanthine + 5-Phospho-alpha-D-ribose 1-diphosphate (R02142, EC 2.4.2.8). Catalysed by hypoxanthine phosphoribosyltransferase: hprT.
* Xanthosine <=> Xanthine. Xanthosine + Orthophosphate <=> Xanthine + alpha-D-Ribose 1-phosphate (R02297, EC 2.4.2.1). Catalysed by purine-nucleoside phosphorylase: STAIW_v1c00920; purine-nucleoside phosphorylase: deoD.
* XTP => Xanthosine 5'-phosphate. XTP + H2O <=> Xanthosine 5'-phosphate + Diphosphate (R02720, EC 3.6.1.66). Catalysed by XTP/dITP diphosphohydrolase: rdgB (STAIW_v1c03930).
* dITP => 2'-Deoxyinosine 5'-phosphate. dITP + H2O <=> 2'-Deoxyinosine 5'-phosphate + Diphosphate (R03531, EC 3.6.1.66). Catalysed by XTP/dITP diphosphohydrolase: rdgB.
* Deoxyinosine <=> Hypoxanthine. Deoxyinosine + Orthophosphate <=> Hypoxanthine + 2-Deoxy-D-ribose 1-phosphate (R02748, EC 2.4.2.1). Catalysed by purine-nucleoside phosphorylase: STAIW_v1c00920; purine-nucleoside phosphorylase: deoD.
* dAMP <=> dADP. ATP + dAMP <=> ADP + dADP (R01547, EC 2.7.4.3). Catalysed by adenylate kinase: adk.
* Deoxyadenosine <=> Adenine. Deoxyadenosine + Orthophosphate <=> Adenine + 2-Deoxy-D-ribose 1-phosphate (R02557, EC 2.4.2.1). Catalysed by purine-nucleoside phosphorylase: STAIW_v1c00920; purine-nucleoside phosphorylase: deoD.
